One subsystem of Gut microbiome atlas model msp_0726, a genome-scale metabolic model of Prevotella sp. CAG:755 (metagenomic species pangenome msp_0726): 13 reactions.
The model file names no subsystems; reactions are grouped by the subsystem or pathway that their identifiers have in BiGG, VMH, KEGG or MetaCyc, so a group may be only a fragment of its pathway.

reaction | equation | compartment | EC | gene rule | PMID
rxn00735 | NADH + CO2 + 2-Oxobutyrate <-> NAD + D-erythro-3-Methylmalate | cytosol | 1.1.1.85 | - | -
rxn02751 | H2O + Citraconate <-> D-erythro-3-Methylmalate | cytosol | - | - | -
3-Carboxy-3-hydroxy-4-methylpentanoate 3-methyl-2-oxobutanoate-lyase | H2O + Acetyl-CoA + 3-Methyl-2-oxobutanoate -> CoA + H+ + 2-Isopropylmalate | cytosol | 2.3.3.13, 4.1.3.12 | - | -
2-Isopropylmalate hydro-lyase | 2-Isopropylmalate <-> H2O + 2-Isopropylmaleate | cytosol | 4.2.1.33 | - | -
3-Isopropylmalate hydro-lyase | 3-Isopropylmalate <-> H2O + 2-Isopropylmaleate | cytosol | 4.2.1.33 | - | -
3-Isopropylmalate:NAD+ oxidoreductase | NAD + 3-Isopropylmalate <-> NADH + H+ + 2-isopropyl-3-oxosuccinate | cytosol | 1.1.1.85 | - | -
(R)-2,3-Dihydroxy-3-methylbutanoate:NADP+ oxidoreductase | NADPH + H+ + 2-Oxo-3-hydroxyisovalerate -> NADP + 2,3-Dihydroxy-isovalerate | cytosol | 1.1.1.86 | - | -
rxn05109 | H2O + Pyruvate + Acetyl-CoA -> CoA + H+ + D-Citramalate | cytosol | 2.3.3.-, 2.3.1.182 | - | -
(R)-2-Methylmalate hydro-lyase | D-Citramalate <-> H2O + Citraconate | cytosol | 4.2.1.35 | - | -
2-aceto-2-hydroxybutanoate synthase | Pyruvate + H+ + 2-Oxobutyrate -> CO2 + 2-Aceto-2-hydroxybutanoate | cytosol | 4.1.3.18 | - | -
(S)-2-Aceto-2-hydroxybutanoate:NADP+ oxidoreductase (isomerizing) | 2-Aceto-2-hydroxybutanoate <-> (R)-3-Hydroxy-3-methyl-2-oxopentanoate | cytosol | 1.1.1.86, 5.4.99.3 | - | -
(R)-2,3-Dihydroxy-3-methylpentanoate:NADP+ oxidoreductase | NADPH + H+ + (R)-3-Hydroxy-3-methyl-2-oxopentanoate -> NADP + 2,3-Dihydroxy-3-methylvalerate | cytosol | 1.1.1.86 | - | -
(R)-2,3-Dihydroxy-3-methylpentanoate hydro-lyase | 2,3-Dihydroxy-3-methylvalerate -> H2O + 3MOP | cytosol | 4.2.1.9 | - | -

Subsystem: Valine, leucine and isoleucine biosynthesis